SRR9222496.asm1 (Gibbons-Lab/2021_microbiome_course_data): PEP-dependent transporter
Organism: an organism or community that the file does not name
3 reactions and 3 genes.
The model file names no subsystems; reactions are grouped by the subsystem or pathway that their identifiers have in BiGG, VMH, KEGG or MetaCyc, so a group may be only a fragment of its pathway.

- L-fuculose [extracellular space] + Phosphoenolpyruvate [cytosol] => L-Fuculose 1-phosphate [cytosol] + Pyruvate [cytosol]. FUCpts, no gene assigned.
- Phosphoenolpyruvate [cytosol] + D-Sorbitol [extracellular space] => Pyruvate [cytosol] + D-Sorbitol 6-phosphate [cytosol]. D-sorbitol transport via PEP:Pyr PTS, encoded by k141_63_19 or (k141_63_19 and k141_91_34). MetaNetX MNXR104290.
- Phosphoenolpyruvate [cytosol] + Tagatose [extracellular space] => Pyruvate [cytosol] + D-Tagatose 6-phosphate [cytosol]. TGTpts, encoded by k141_63_17.